Pathway: Microbial metabolism in diverse environments - Ehrlichia ruminantium Welgevonden (South Africa)
KEGG pathway eru01120
Organism: Ehrlichia ruminantium Welgevonden (South Africa) (Prokaryotes > Bacteria > Alphaproteobacteria > Ehrlichia)
Genes are placed on KEGG's reference pathway by orthology. The organism may not use every step.
Class: Pathway map

## Pentose phosphate pathway, non-oxidative phase, fructose-6P => ribose-5P (module M00007, complete in this genome)
1. D-Fructose 6-phosphate + D-Glyceraldehyde 3-phosphate <=> D-Erythrose 4-phosphate + D-Xylulose 5-phosphate (R01067, EC 2.2.1.1). Catalysed by transketolase: tkt (Erum5600).
2. D-Erythrose 4-phosphate + D-Fructose 6-phosphate <=> Sedoheptulose 7-phosphate + D-Glyceraldehyde 3-phosphate. Sedoheptulose 7-phosphate + D-Glyceraldehyde 3-phosphate <=> D-Erythrose 4-phosphate + D-Fructose 6-phosphate (R08575, EC 2.2.1.2). Catalysed by transaldolase: probable_tal (Erum4570).
3. Sedoheptulose 7-phosphate + D-Glyceraldehyde 3-phosphate <=> D-Ribose 5-phosphate + D-Xylulose 5-phosphate (R01641, EC 2.2.1.1). Catalysed by transketolase: tkt.
4. D-Xylulose 5-phosphate <=> D-Ribulose 5-phosphate. D-Ribulose 5-phosphate <=> D-Xylulose 5-phosphate (R01529, EC 5.1.3.1). Catalysed by ribulose-phosphate 3-epimerase: rpe (Erum0560).
5. D-Ribulose 5-phosphate <=> D-Ribose 5-phosphate. D-Ribose 5-phosphate <=> D-Ribulose 5-phosphate (R01056, EC 5.3.1.6). Catalysed by ribose 5-phosphate isomerase B: rpiB (Erum4100).

## CAM (Crassulacean acid metabolism), light (module M00169, complete in this genome)
1. (S)-Malate <=> Pyruvate + CO2. (S)-Malate + NADP+ <=> Pyruvate + CO2 + NADPH + H+ (R00216, EC 1.1.1.40). Catalysed by malate dehydrogenase (oxaloacetate-decarboxylating)(NADP+): maeB (Erum1200).
2. Pyruvate <=> Phosphoenolpyruvate. ATP + Pyruvate + Orthophosphate <=> AMP + Phosphoenolpyruvate + Diphosphate (R00206, EC 2.7.9.1). Catalysed by pyruvate, orthophosphate dikinase: ppdK (Erum6690).

## Reductive pentose phosphate cycle (Calvin cycle) (module M00165, partly present)
1. CO2 + D-Ribulose 1,5-bisphosphate <=> 3-Phospho-D-glycerate. Reaction R00024. No gene is listed for this step.
2. 3-Phospho-D-glycerate <=> 3-Phospho-D-glyceroyl phosphate. ATP + 3-Phospho-D-glycerate <=> ADP + 3-Phospho-D-glyceroyl phosphate (R01512, EC 2.7.2.3). Catalysed by phosphoglycerate kinase: pgk (Erum0360).
3. 3-Phospho-D-glyceroyl phosphate <=> D-Glyceraldehyde 3-phosphate. D-Glyceraldehyde 3-phosphate + Orthophosphate + NAD+ <=> 3-Phospho-D-glyceroyl phosphate + NADH + H+ (R01061, EC 1.2.1.12). Catalysed by glyceraldehyde 3-phosphate dehydrogenase (phosphorylating): gapB (Erum0010).
4. D-Glyceraldehyde 3-phosphate <=> Glycerone phosphate (R01015, EC 5.3.1.1). Catalysed by triosephosphate isomerase (TIM): tpiA (Erum4040).
5. D-Glyceraldehyde 3-phosphate + Glycerone phosphate <=> D-Fructose 1,6-bisphosphate. D-Fructose 1,6-bisphosphate <=> Glycerone phosphate + D-Glyceraldehyde 3-phosphate (R01068, EC 4.1.2.13). Catalysed by fructose-bisphosphate aldolase, class I: probable_fbaB (Erum0650).
6. D-Fructose 1,6-bisphosphate <=> D-Fructose 6-phosphate. D-Fructose 1,6-bisphosphate + H2O <=> D-Fructose 6-phosphate + Orthophosphate (R00762, EC 3.1.3.11). Catalysed by fructose-1,6-bisphosphatase II: glpX (Erum6470).
7. D-Fructose 6-phosphate + D-Glyceraldehyde 3-phosphate <=> D-Erythrose 4-phosphate + D-Xylulose 5-phosphate. Reaction R01067 (tkt), as in step 1 of module M00007.
8. D-Erythrose 4-phosphate + Glycerone phosphate <=> Sedoheptulose 1,7-bisphosphate. Sedoheptulose 1,7-bisphosphate <=> Glycerone phosphate + D-Erythrose 4-phosphate (R01829, EC 4.1.2.13). Catalysed by fructose-bisphosphate aldolase, class I: probable_fbaB.
9. From the product of step 7: D-Erythrose 4-phosphate + D-Fructose 6-phosphate <=> Sedoheptulose 7-phosphate + D-Glyceraldehyde 3-phosphate. Reaction R08575 (probable_tal), as in step 2 of module M00007.
10. From the product of step 8: Sedoheptulose 1,7-bisphosphate <=> Sedoheptulose 7-phosphate. Reaction R01845. No gene is listed for this step.
11. Sedoheptulose 7-phosphate + D-Glyceraldehyde 3-phosphate <=> D-Ribose 5-phosphate + D-Xylulose 5-phosphate. Reaction R01641 (tkt), as in step 3 of module M00007.
12. D-Ribose 5-phosphate <=> D-Ribulose 5-phosphate. Reaction R01056 (rpiB), as in step 5 of module M00007.
13. From the product of step 11: D-Xylulose 5-phosphate <=> D-Ribulose 5-phosphate. Reaction R01529 (rpe), as in step 4 of module M00007.
14. D-Ribulose 5-phosphate <=> D-Ribulose 1,5-bisphosphate. Reaction R01523. No gene is listed for this step.

## Reductive citrate cycle (Arnon-Buchanan cycle) (module M00173, partly present)
1. Acetyl-CoA <=> Pyruvate. Reaction R01196 or R10866. No gene is listed for this step.
2. Pyruvate <=> Phosphoenolpyruvate. Reaction R00206 (ppdK), as in step 2 of module M00169.
3. Phosphoenolpyruvate <=> Oxaloacetate. Reaction R00345. No gene is listed for this step.
4. Oxaloacetate <=> (S)-Malate. (S)-Malate + NAD+ <=> Oxaloacetate + NADH + H+ (R00342, EC 1.1.1.37). Catalysed by malate dehydrogenase: mdh (Erum4090).
5. (S)-Malate <=> Fumarate. (S)-Malate <=> Fumarate + H2O (R01082, EC 4.2.1.2). Catalysed by fumarate hydratase, class II: fumC (Erum6330).
6. Fumarate <=> Succinate. Quinone + Succinate <=> Hydroquinone + Fumarate (R02164, EC 1.3.5.1). Catalysed by succinate dehydrogenase flavoprotein subunit: sdhA (Erum6810); succinate dehydrogenase iron-sulfur subunit: sdhB (Erum6800); succinate dehydrogenase cytochrome b subunit: probable_sdhC (Erum1890); succinate dehydrogenase membrane anchor subunit: probable_sdhD (Erum1891).
7. Succinate <=> Succinyl-CoA. ATP + Succinate + CoA <=> ADP + Orthophosphate + Succinyl-CoA (R00405, EC 6.2.1.5). Catalysed by succinyl-CoA synthetase alpha subunit: sucD (Erum1510); succinyl-CoA synthetase beta subunit: sucC (Erum1520).
8. Succinyl-CoA <=> 2-Oxoglutarate. Reaction R01197. No gene is listed for this step.
9. 2-Oxoglutarate <=> Isocitrate. Isocitrate + NADP+ <=> 2-Oxoglutarate + CO2 + NADPH + H+ (R00267, EC 1.1.1.42). Catalysed by isocitrate dehydrogenase: icd (Erum8530).
10. Isocitrate <=> cis-Aconitate. Isocitrate <=> cis-Aconitate + H2O (R01900, EC 4.2.1.3). Catalysed by aconitate hydratase: acnA (Erum7920).
11. cis-Aconitate <=> Citrate. Citrate <=> cis-Aconitate + H2O (R01325, EC 4.2.1.3). Catalysed by aconitate hydratase: acnA.
12. Citrate <=> (3S)-Citryl-CoA. Reaction R01322. No gene is listed for this step.
13. (3S)-Citryl-CoA <=> Oxaloacetate + Acetyl-CoA. Reaction R00354. No gene is listed for this step.

## Further reactions
  Propanoyl-CoA <=> (S)-Methylmalonyl-CoA. ATP + Propanoyl-CoA + HCO3- <=> ADP + Orthophosphate + (S)-Methylmalonyl-CoA (R01859, EC 6.4.1.3). Catalysed by propionyl-CoA carboxylase alpha subunit: probable_bccA (Erum5320); propionyl-CoA carboxylase beta subunit: pccB (Erum4460).
  (S)-3-Hydroxybutanoyl-CoA <=> Acetoacetyl-CoA. (S)-3-Hydroxybutanoyl-CoA + NAD+ <=> Acetoacetyl-CoA + NADH + H+ (R01975, EC 1.1.1.35). Catalysed by 3-hydroxyacyl-CoA dehydrogenase: Erum4350.
  Oxaloacetate + Acetyl-CoA <=> Citrate. Citrate + CoA <=> Acetyl-CoA + H2O + Oxaloacetate (R00351, EC 2.3.3.1). Catalysed by citrate synthase: gltA (Erum0750).
  Isocitrate <=> Oxalosuccinate. Isocitrate + NADP+ <=> Oxalosuccinate + NADPH + H+ (R01899, EC 1.1.1.42). Catalysed by isocitrate dehydrogenase: icd.
  Oxalosuccinate <=> 2-Oxoglutarate. Oxalosuccinate <=> 2-Oxoglutarate + CO2 (R00268, EC 1.1.1.42). Catalysed by isocitrate dehydrogenase: icd.
  Glycine <=> L-Serine. 5,10-Methylenetetrahydrofolate + Glycine + H2O <=> Tetrahydrofolate + L-Serine (R00945, EC 2.1.2.1). Catalysed by glycine hydroxymethyltransferase: glyA (Erum6840).
  2-Phospho-D-glycerate <=> Phosphoenolpyruvate. 2-Phospho-D-glycerate <=> Phosphoenolpyruvate + H2O (R00658, EC 4.2.1.11). Catalysed by enolase 1/2/3: eno (Erum4840).
  10-Formyltetrahydrofolate <=> 5,10-Methenyltetrahydrofolate. 5,10-Methenyltetrahydrofolate + H2O <=> 10-Formyltetrahydrofolate + H+ (R01655, EC 3.5.4.9). Catalysed by methylenetetrahydrofolate dehydrogenase (NADP+) / methenyltetrahydrofolate cyclohydrolase: folD (Erum6730).
  5,10-Methenyltetrahydrofolate <=> 5,10-Methylenetetrahydrofolate. 5,10-Methylenetetrahydrofolate + NADP+ <=> 5,10-Methenyltetrahydrofolate + NADPH (R01220, EC 1.5.1.5). Catalysed by methylenetetrahydrofolate dehydrogenase (NADP+) / methenyltetrahydrofolate cyclohydrolase: folD.
  (2R)-3-Sulfolactate <=> 3-Sulfopyruvate. (2R)-3-Sulfolactate + NAD+ <=> 3-Sulfopyruvate + NADH + H+ (R07136, EC 1.1.1.37). Catalysed by malate dehydrogenase: mdh.
  L-Aspartate <=> 4-Phospho-L-aspartate. ATP + L-Aspartate <=> ADP + 4-Phospho-L-aspartate (R00480, EC 2.7.2.4). Catalysed by aspartate kinase: probable_lysC (Erum7720).
  4-Phospho-L-aspartate <=> L-Aspartate 4-semialdehyde. L-Aspartate 4-semialdehyde + Orthophosphate + NADP+ <=> 4-Phospho-L-aspartate + NADPH + H+ (R02291, EC 1.2.1.11). Catalysed by aspartate-semialdehyde dehydrogenase: asd (Erum0060).
  (Z)-But-2-ene-1,2,3-tricarboxylate <=> (2S,3R)-3-Hydroxybutane-1,2,3-tricarboxylate. (2S,3R)-3-Hydroxybutane-1,2,3-tricarboxylate <=> (Z)-But-2-ene-1,2,3-tricarboxylate + H2O (R04425, EC 4.2.1.99). Catalysed by aconitate hydratase A / 2-methylisocitrate dehydratase: acnA.
  Pyruvate <=> Acetyl-CoA. Pyruvate + CoA + NAD+ <=> Acetyl-CoA + CO2 + NADH + H+ (R00209, EC 1.2.1.104). Catalysed by pyruvate dehydrogenase E1 component subunit alpha: pdhA (Erum7520); pyruvate dehydrogenase E1 component subunit beta: probable_pdhB (Erum0980); dihydrolipoyl dehydrogenase: Erum1420, Erum5130; pyruvate dehydrogenase E2 component (dihydrolipoyllysine-residue acetyltransferase): pdhC (Erum0670).
  L-Glutamate <=> 2-Oxoglutarate. L-Glutamate + NAD+ + H2O <=> 2-Oxoglutarate + Ammonia + NADH + H+ (R00243, EC 1.4.1.2). Catalysed by glutamate dehydrogenase: Erum3230.
  2-Oxoglutarate <=> Succinyl-CoA. 2-Oxoglutarate + CoA + NAD+ <=> Succinyl-CoA + CO2 + NADH + H+ (R08549, EC 1.2.1.105). Catalysed by 2-oxoglutarate dehydrogenase E1 component: sucA (Erum2650); dihydrolipoyl dehydrogenase: Erum1420, Erum5130; 2-oxoglutarate dehydrogenase E2 component (dihydrolipoamide succinyltransferase): sucB (Erum8200).
  L-Glutamate <=> L-Glutamyl-tRNA(Glu). tRNA(Glu) + L-Glutamate + ATP <=> L-Glutamyl-tRNA(Glu) + Diphosphate + AMP (R05578, EC 6.1.1.17). Catalysed by glutamyl-tRNA synthetase: gltX2 (Erum4310), gltX1 (Erum7610).
  5-Aminolevulinate <=> Porphobilinogen. 2 5-Aminolevulinate <=> Porphobilinogen + 2 H2O (R00036, EC 4.2.1.24). Catalysed by porphobilinogen synthase: hemB (Erum2720).
  Porphobilinogen <=> Hydroxymethylbilane. 4 Porphobilinogen + H2O <=> Hydroxymethylbilane + 4 Ammonia (R00084, EC 2.5.1.61). Catalysed by hydroxymethylbilane synthase: hemC (Erum3690).
  Hydroxymethylbilane <=> Uroporphyrinogen III. Hydroxymethylbilane <=> Uroporphyrinogen III + H2O (R03165, EC 4.2.1.75). Catalysed by uroporphyrinogen-III synthase: probable_hemD (Erum5380).
  D-Ribose 5-phosphate <=> 5-Phospho-alpha-D-ribose 1-diphosphate. ATP + D-Ribose 5-phosphate <=> AMP + 5-Phospho-alpha-D-ribose 1-diphosphate (R01049, EC 2.7.6.1). Catalysed by ribose-phosphate pyrophosphokinase: prsA (Erum7900).
  L-Serine <=> 5,10-Methylenetetrahydromethanopterin. L-Serine + 5,6,7,8-Tetrahydromethanopterin <=> 5,10-Methylenetetrahydromethanopterin + Glycine + H2O (R09099, EC 2.1.2.1). Catalysed by glycine hydroxymethyltransferase: glyA.
  2-Phospho-D-glycerate <=> 3-Phospho-D-glycerate (R01518, EC 5.4.2.12). Catalysed by 2,3-bisphosphoglycerate-independent phosphoglycerate mutase: gpmI (Erum5150).
  3,4-Dihydroxybenzoate <=> 3-Carboxy-cis,cis-muconate. 3,4-Dihydroxybenzoate + Oxygen <=> 3-Carboxy-cis,cis-muconate (R01631, EC 1.13.11.3). Catalysed by protocatechuate 3,4-dioxygenase, beta subunit: Erum6390.
  L-Aspartate 4-semialdehyde <=> (2S,4S)-4-Hydroxy-2,3,4,5-tetrahydrodipicolinate. L-Aspartate 4-semialdehyde + Pyruvate <=> (2S,4S)-4-Hydroxy-2,3,4,5-tetrahydrodipicolinate + H2O (R10147, EC 4.3.3.7). Catalysed by 4-hydroxy-tetrahydrodipicolinate synthase: dapA (Erum2670).
  3-Hydroxypimeloyl-CoA <=> 3-Oxopimeloyl-CoA. 3-Hydroxypimeloyl-CoA + NAD+ <=> 3-Oxopimeloyl-CoA + NADH + H+ (R05305, EC 1.1.1.35). Catalysed by 3-hydroxyacyl-CoA dehydrogenase: Erum4350.
  Ammonia <=> L-Glutamine. ATP + L-Glutamate + Ammonia <=> ADP + Orthophosphate + L-Glutamine (R00253, EC 6.3.1.2). Catalysed by glutamine synthetase: glnA (Erum0610), Erum1480.
  D-Fructose 1-phosphate <=> Glycerone phosphate. D-Fructose 1-phosphate <=> Glycerone phosphate + D-Glyceraldehyde (R02568, EC 4.1.2.13). Catalysed by fructose-bisphosphate aldolase, class I: probable_fbaB.
  Pyridoxamine <=> Pyridoxal. Pyridoxamine + H2O + Oxygen <=> Pyridoxal + Ammonia + Hydrogen peroxide (R01710, EC 1.4.3.5). Catalysed by pyridoxamine 5'-phosphate oxidase: pdxH (Erum1850).
  Pyridoxine <=> Pyridoxal. Pyridoxine + Oxygen <=> Pyridoxal + Hydrogen peroxide (R01711, EC 1.4.3.5). Catalysed by pyridoxamine 5'-phosphate oxidase: pdxH.
  N-Succinyl-LL-2,6-diaminoheptanedioate <=> LL-2,6-Diaminoheptanedioate. N-Succinyl-LL-2,6-diaminoheptanedioate + H2O <=> Succinate + LL-2,6-Diaminoheptanedioate (R02734, EC 3.5.1.18). Catalysed by succinyl-diaminopimelate desuccinylase: probable_dapE (Erum0940).
  LL-2,6-Diaminoheptanedioate <=> meso-2,6-Diaminoheptanedioate (R02735, EC 5.1.1.7). Catalysed by diaminopimelate epimerase: dapF (Erum0340).
  meso-2,6-Diaminoheptanedioate <=> L-Lysine. meso-2,6-Diaminoheptanedioate <=> L-Lysine + CO2 (R00451, EC 4.1.1.20). Catalysed by diaminopimelate decarboxylase: probable_lysA (Erum5340).
  D-Allose 6-phosphate <=> D-Allulose 6-phosphate (R09030, EC 5.3.1.6). Catalysed by ribose 5-phosphate isomerase B: rpiB.
  2,3,4,5-Tetrahydrodipicolinate <=> (2S,4S)-4-Hydroxy-2,3,4,5-tetrahydrodipicolinate. 2,3,4,5-Tetrahydrodipicolinate + NAD+ + H2O <=> (2S,4S)-4-Hydroxy-2,3,4,5-tetrahydrodipicolinate + NADH + H+ (R04198, EC 1.17.1.8). Catalysed by 4-hydroxy-tetrahydrodipicolinate reductase: dapB (Erum5770).
  2,3,4,5-Tetrahydrodipicolinate <=> (2S,4S)-4-Hydroxy-2,3,4,5-tetrahydrodipicolinate. 2,3,4,5-Tetrahydrodipicolinate + NADP+ + H2O <=> (2S,4S)-4-Hydroxy-2,3,4,5-tetrahydrodipicolinate + NADPH + H+ (R04199, EC 1.17.1.8). Catalysed by 4-hydroxy-tetrahydrodipicolinate reductase: dapB.
  2,3,4,5-Tetrahydrodipicolinate <=> N-Succinyl-2-L-amino-6-oxoheptanedioate. Succinyl-CoA + 2,3,4,5-Tetrahydrodipicolinate + H2O <=> CoA + N-Succinyl-2-L-amino-6-oxoheptanedioate (R04365, EC 2.3.1.117). Catalysed by 2,3,4,5-tetrahydropyridine-2,6-dicarboxylate N-succinyltransferase: dapD (Erum0390).
  N-Succinyl-LL-2,6-diaminoheptanedioate <=> N-Succinyl-2-L-amino-6-oxoheptanedioate. N-Succinyl-LL-2,6-diaminoheptanedioate + 2-Oxoglutarate <=> N-Succinyl-2-L-amino-6-oxoheptanedioate + L-Glutamate (R04475, EC 2.6.1.17). Catalysed by acetylornithine/N-succinyldiaminopimelate aminotransferase: argD (Erum2110).

## Modules complete in this genome
  Pentose phosphate pathway, non-oxidative phase, fructose-6P => ribose-5P (M00007)
  CAM (Crassulacean acid metabolism), light (M00169)
